Bacterial secretion system - Helicobacter pylori F32
KEGG pathway heq03070
Organism: Helicobacter pylori F32 (Prokaryotes > Bacteria > Campylobacterota > Helicobacter)
The steps and any description are KEGG's general ones. This genome's genes are matched to them by orthology.
Class: Environmental Information Processing > Membrane transport

Gram-negative bacteria secrete a wide range of proteins whose functions include biogenesis of organelles, such as pilli and flagella, nutrient acquisition, virulence, and efflux of drugs and other toxins. Six distinct secretion systems have been shown to mediate protein export through the inner and outer membranes of Gram-negative bacteria. These pathways are highly conserved throughout the Gram-negative bacterial species. In Gram-positive bacteria, secreted proteins are commonly translocated across the single membrane by the Sec pathway or the two-arginine (Tat) pathway.

Genes:
* secD (HPF32_1448): preprotein translocase subunit SecD [K03072]
* secF (HPF32_1449): preprotein translocase subunit SecF [K03074]
* secE (HPF32_1135): preprotein translocase subunit SecE [K03073]
* secG (HPF32_1185): preprotein translocase subunit SecG [K03075]
* secY (HPF32_1226): preprotein translocase subunit SecY [K03076]
* yajC (HPF32_1447): preprotein translocase subunit YajC [K03210]
* yidC (HPF32_1337): putative inner membrane protein translocase component YidC [K03217]
* secA (HPF32_0754): preprotein translocase subunit SecA [K03070; EC 7.4.2.8]
* ftsY (HPF32_0731): cell division protein [K03110]
* ffh (HPF32_1087): signal recognition particle protein [K03106; EC 3.6.5.4]
* tatA (HPF32_0985): sec-independent protein translocase protein [K03116]
* tatC (HPF32_0921): sec-independent translocase [K03117]
* tatB (HPF32_0922): hypothetical protein [K03118]
* vacA (HPF32_0462): vacuolating cytotoxin A [K11028]
* virB11-4 (HPF32_1308): Type IV secretion system ATPase [K03196; EC 7.4.2.8]
* virB11-2 (HPF32_0504): cag pathogenicity island protein [K03196; EC 7.4.2.8]
